detoxification of reactive carbonyls in chloroplasts in an organism or community that the file does not name
Subsystem of C_symbiosum (DriesClose/Validation-PaRMMoSaHN), a genome-scale metabolic model of an organism or community that the file does not name. It holds 29 reactions and 6 genes.

reaction | equation | compartment | EC | gene rule | PMID
Ethanol:NADP+ oxidoreductase | NADP + Ethanol <-> H+ + NADPH + Acetaldehyde | cytosol | 1.1.1.2 | NOEMGP_01005 or NOEMGP_01010 or NOEMGP_06640 | -
Glycerol:NAD+ oxidoreductase | NAD + Glycerol <-> H+ + NADH + D-Glyceraldehyde | cytosol | 1.1.1.1 | NOEMGP_00940 or NOEMGP_11310 or NOEMGP_12930 | -
Glycerol:NADP+ oxidoreductase | NADP + Glycerol <-> H+ + NADPH + D-Glyceraldehyde | cytosol | 1.1.1.21, 1.1.1.139 | NOEMGP_00940 or NOEMGP_01005 or NOEMGP_01010 or NOEMGP_06640 | -
Xylitol:NADP+ oxidoreductase | NADP + Xylitol <-> H+ + NADPH + Xylose | cytosol | 1.1.1.21, 1.1.1.139 | NOEMGP_00940 | -
L-Arabitol:NAD+ 1-oxidoreductase | NAD + L-Lyxitol <-> H+ + NADH + L-Arabinose | cytosol | 1.1.1.21, 1.1.1.139 | NOEMGP_00940 | -
L-Arabitol:NADP+ 1-oxidoreductase | NADP + L-Lyxitol <-> H+ + NADPH + L-Arabinose | cytosol | 1.1.1.21, 1.1.1.139 | NOEMGP_00940 | -
D-Glucitol:NADP+ 1-oxidoreductase | NADP + Sorbitol <-> H+ + D-Glucose + NADPH | cytosol | 1.1.1.21, 1.1.1.139 | NOEMGP_00940 | -
Propane-1,2-diol:NAD+ 1-oxidoreductase | NADP + 1,2-Propanediol <-> H+ + NADPH + Lactaldehyde | cytosol | 1.1.1.21, 1.1.1.139 | NOEMGP_00940 | -
Lactaldehyde:NAD+ 1-oxidoreductase | NAD + Lactaldehyde <-> H+ + NADH + 2-Oxopropanal | cytosol | 1.1.1.21, 1.1.1.139 | NOEMGP_00940 | -
(R)-Lactaldehyde:NAD+ oxidoreductase | NAD + D-Lactaldehyde <-> H+ + NADH + 2-Oxopropanal | cytosol | 1.1.1.21, 1.1.1.139 | - | -
Lactaldehyde:NAD+ 1-oxidoreductase | NAD + L-Lactaldehyde <-> H+ + NADH + 2-Oxopropanal | cytosol | 1.1.1.21, 1.1.1.139 | NOEMGP_00940 | -
indole-3-ethanol:NADP+ oxidoreductase | NADP + Tryptophol <-> H+ + NADPH + Indoleacetaldehyde | cytosol | 1.1.1.2 | NOEMGP_01005 or NOEMGP_01010 or NOEMGP_06640 | -
6-Hydroxyhexanoate:NADP+ oxidoreductase | NADP + 6-Hydroxyhexanoate <-> H+ + NADPH + 6-Oxohexanoate | cytosol | 1.1.1.2 | NOEMGP_01005 or NOEMGP_01010 or NOEMGP_06640 | -
Alditol:NAD+ 1-oxidoreductase | NAD + Alditol <-> H+ + NADH + Aldose | cytosol | 1.1.1.21, 1.1.1.139 | NOEMGP_00940 | -
Alditol:NADP+ 1-oxidoreductase | NADP + Alditol <-> H+ + NADPH + Aldose | cytosol | 1.1.1.21, 1.1.1.139 | NOEMGP_00940 | -
galactitol:NAD+ 1-oxidoreductase | H+ + NADH + Galactose <-> NAD + Dulcose | cytosol | 1.1.1.21, 1.1.1.139 | NOEMGP_00940 | -
galactitol:NADP+ 1-oxidoreductase | H+ + NADPH + Galactose <-> NADP + Dulcose | cytosol | 1.1.1.21, 1.1.1.139 | NOEMGP_00940 | -
galactitol:NAD+ 1-oxidoreductase | H+ + NADH + beta D-Galactose <-> NAD + Dulcose | cytosol | 1.1.1.21, 1.1.1.139 | NOEMGP_00940 | -
galactitol:NAD+ 1-oxidoreductase | H+ + NADH + alpha-D-Galactose <-> NAD + Dulcose | cytosol | 1.1.1.21, 1.1.1.139 | NOEMGP_00940 | -
galactitol:NADP+ 1-oxidoreductase | H+ + NADPH + beta D-Galactose <-> NADP + Dulcose | cytosol | 1.1.1.21, 1.1.1.139 | NOEMGP_00940 | -
galactitol:NADP+ 1-oxidoreductase | H+ + NADPH + alpha-D-Galactose <-> NADP + Dulcose | cytosol | 1.1.1.21, 1.1.1.139 | NOEMGP_00940 | -
xylitol:NADP+ oxidoreductase | NADP + Xylitol <-> H+ + NADPH + alpha-D-Xylose | cytosol | 1.1.1.21, 1.1.1.139 | NOEMGP_00940 | -
xylitol:NADP+ oxidoreductase | NADP + Xylitol <-> H+ + NADPH + beta-D-Xylose | cytosol | 1.1.1.21, 1.1.1.139 | NOEMGP_00940 | -
L-Arabitol:NAD+ 1-oxidoreductase | NAD + L-Lyxitol <-> H+ + NADH + beta-L-Arabinose | cytosol | 1.1.1.21, 1.1.1.139 | NOEMGP_00940 | -
L-Arabitol:NADP+ 1-oxidoreductase | NADP + L-Lyxitol <-> H+ + NADPH + beta-L-Arabinose | cytosol | 1.1.1.21, 1.1.1.139 | NOEMGP_00940 | -
L-Arabitol:NAD+ 1-oxidoreductase | NAD + L-Lyxitol <-> H+ + NADH + alpha-L-Arabinose | cytosol | 1.1.1.21, 1.1.1.139 | NOEMGP_00940 | -
L-Arabitol:NADP+ 1-oxidoreductase | NADP + L-Lyxitol <-> H+ + NADPH + alpha-L-Arabinose | cytosol | 1.1.1.21, 1.1.1.139 | NOEMGP_00940 | -
Propane-1,2-diol:NAD+ 1-oxidoreductase | NADP + (2S)-propane-1,2-diol <-> H+ + NADPH + L-Lactaldehyde | cytosol | 1.1.1.21, 1.1.1.139 | NOEMGP_00940 | -
Propane-1,2-diol:NAD+ 1-oxidoreductase | NADP + (R)-1,2-Propanediol <-> H+ + NADPH + D-Lactaldehyde | cytosol | 1.1.1.21, 1.1.1.139 | NOEMGP_00940 | -